Organism: Neisseria subflava
Category: Metabolite Pathway / Metabolic
Propagated by homology from SMP0653532

## Summary
The metabolism of 1-Acyl-sn-glycero-3-phosphoethanolamine compounds represents a tightly coordinated sequence of biosynthetic and degradative processes that connect lipid metabolism with central carbon pathways such as glycolysis. The pathway typically begins with the formation of glycerol 3-phosphate, generated through the NADPH-dependent reduction of dihydroxyacetone phosphate (DHAP) by glycerol-3-phosphate dehydrogenase, linking the lipid pathway to glycolytic intermediates. This glycerol 3-phosphate then serves as a foundational scaffold for phospholipid biosynthesis. In the first acylation step, glycerol-3-phosphate acyltransferase transfers an acyl group from a corresponding acyl-CoA (such as lauroyl-, myristoyl-, or palmitoyl-CoA) to the sn-1 position, producing a lysophosphatidic acid (LysoPA) species. A second acyl chain, typically unsaturated, is added at the sn-2 position by 1-acylglycerol-3-phosphate O-acyltransferase, forming a fully acylated phosphatidic acid (PA). This PA is then activated by CDP-diglyceride synthetase using cytidine triphosphate (CTP) to yield CDP-diacylglycerol (CDP-DG), a key intermediate in the biosynthesis of phospholipids. Through the action of phosphatidylserine synthase, L-serine is incorporated to form phosphatidylserine (PS), which is subsequently decarboxylated by phosphatidylserine decarboxylase to produce phosphatidylethanolamine (PE). This PE can then undergo N-acylation of its ethanolamine headgroup, catalyzed by phospholipase A1, which transfers an additional acyl group (often saturated) from an acyl-CoA to form 1-Acyl-sn-glycero-3-phosphoethanolamine (N-acyl-PE). At this point, the N-acyl-PE molecule may function as a membrane-associated signaling or structural lipid. However, it can also be routed back into central metabolism. Glycerophosphoryl diester phosphodiesterase hydrolyzes the compound to yield 1-acyl-sn-glycerol 3-phosphate, ethanolamine, and a proton. The liberated ethanolamine is further catabolized by ethanolamine ammonia-lyase, which converts it into acetaldehyde and ammonia. Acetaldehyde is then oxidized by acetaldehyde dehydrogenase in the presence of NAD⁺ and Coenzyme A to form acetyl-CoA, a core metabolic intermediate that feeds directly into the TCA cycle or glycolysis via the acetyl-CoA.

Pathway: 2-Acyl-sn-glycero-3-phosphoglycerol (N-C14:0) metabolism (SMP0682977)